# Cardiolipin Biosynthesis CL(15:0/i-15:0/a-21:0/i-24:0) (SMP0223009)

Organism: Homo sapiens
Category: Metabolite Pathway / Metabolic

## Description
Cardiolipin (CL) is an important component of the inner mitochondrial membrane where it constitutes about 20% of the total lipid composition. It is essential for the optimal function of numerous enzymes that are involved in mitochondrial energy metabolism (Wikipedia). Cardiolipin biosynthesis occurs mainly in the mitochondria, but there also exists an alternative synthesis route for CDP-diacylglycerol that takes place in the endoplasmic reticulum. This second route may supplement this pathway. All membrane-localized enzymes are coloured dark green in the image. First, dihydroxyacetone phosphate (or glycerone phosphate) from glycolysis is used by the cytosolic enzyme glycerol-3-phosphate dehydrogenase [NAD(+)] to synthesize sn-glycerol 3-phosphate. Second, the mitochondrial outer membrane enzyme glycerol-3-phosphate acyltransferase esterifies an acyl-group to the sn-1 position of sn-glycerol 3-phosphate to form 1-acyl-sn-glycerol 3-phosphate (lysophosphatidic acid or LPA). Third, the enzyme 1-acyl-sn-glycerol-3-phosphate acyltransferase converts LPA into phosphatidic acid (PA or 1,2-diacyl-sn-glycerol 3-phosphate) by esterifying an acyl-group to the sn-2 position of the glycerol backbone. PA is then transferred to the inner mitochondrial membrane to continue cardiolipin synthesis. Fourth, magnesium-dependent phosphatidate cytidylyltransferase catalyzes the conversion of PA into CDP-diacylglycerol. Fifth, CDP-diacylglycerol--glycerol-3-phosphate 3-phosphatidyltransferase synthesizes phosphatidylglycerophosphate (PGP). Sixth, phosphatidylglycerophosphatase and protein-tyrosine phosphatase dephosphorylates PGP to form phosphatidylglycerol (PG). Last, cardiolipin synthase catalyzes the synthesis of cardiolipin by transferring a phosphatidyl group from a second CDP-diacylglycerol to PG. It requires a divalent metal cation cofactor.

## Reactions among these elements
1. Dihydroxyacetone phosphate + NADH => Glycerol 3-phosphate + NAD; enzyme: Glycerol-3-phosphate dehydrogenase [NAD(+)], cytoplasmic (GPD1)
2. CDP-DG(15:0/15:0) + Glycerol 3-phosphate => PGP(15:0/15:0) + Cytidine monophosphate; enzyme: CDP-diacylglycerol--glycerol-3-phosphate 3-phosphatidyltransferase, mitochondrial

## Proteins
Glycerol-3-phosphate dehydrogenase [NAD(+)], cytoplasmic (GPD1, P21695); 1-Acyl-sn-glycerol-3-phosphate acyltransferase epsilon (AGPAT5, Q9NUQ2); Phosphatidate cytidylyltransferase 2 (CDS2, O95674); CDP-diacylglycerol--glycerol-3-phosphate 3-phosphatidyltransferase, mitochondrial (PGS1, Q32NB8); Phosphatidylglycerophosphatase and protein-tyrosine phosphatase 1 (PTPMT1, Q8WUK0); Cardiolipin synthase (CRLS1, Q9UJA2); Glycerol-3-phosphate acyltransferase

## Genes in the diagram
GPAM

## Metabolites
CDP-DG(15:0/15:0); Coenzyme A; Cytidine monophosphate; Cytidine triphosphate; Dihydroxyacetone phosphate; Glycerol 3-phosphate; Hydrogen Ion; LysoPA(15:0/0:0); NAD; NADH; Oleoyl-CoA; PA(15:0/15:0); PG(16:0/16:0); PGP(15:0/15:0); Phosphate; Pyrophosphate; Tetradecanoyl-CoA ; Water

## References
PMID 16678169, PMID 21173190, PMID 22409430, PMID 18238778, PMID 16460752, PMID 24549054, PMID 7772607, PMID 14702039, PMID 17974005